A KEGG organism pathway
Organism: Bacillus sp. S3 (Prokaryotes > Bacteria > Bacilli > Bacillus)
Projected from a reference pathway through KEGG orthologs, so not all of it need apply to this organism.

Reaction sequence 1:
1. Acetyl-[acyl-carrier protein] + Malonyl-[acyl-carrier protein] => Acetoacetyl-[acp]. Acetyl-[acyl-carrier protein] + Malonyl-[acyl-carrier protein] <=> Acetoacetyl-[acp] + CO2 + Acyl-carrier protein (R04355, EC 2.3.1.179). Catalysed by 3-oxoacyl-[acyl-carrier-protein] synthase II: fabF (FAY30_03835), fabF (FAY30_07570).
2. Acetoacetyl-[acp] => (3R)-3-Hydroxybutanoyl-[acyl-carrier protein]. (3R)-3-Hydroxybutanoyl-[acyl-carrier protein] + NADP+ <=> Acetoacetyl-[acp] + NADPH + H+ (R04533, EC 1.1.1.100). Catalysed by 3-oxoacyl-[acyl-carrier protein] reductase: FAY30_03370, fabG (FAY30_09010), FAY30_09375, fabG (FAY30_10665), FAY30_11705, FAY30_11835, fabG (FAY30_13980), FAY30_15175, fabG (FAY30_19185), FAY30_22885, FAY30_23590, FAY30_23895, FAY30_23900, FAY30_26750.
3. (3R)-3-Hydroxybutanoyl-[acyl-carrier protein] => But-2-enoyl-[acyl-carrier protein]. (3R)-3-Hydroxybutanoyl-[acyl-carrier protein] <=> But-2-enoyl-[acyl-carrier protein] + H2O (R04428, EC 4.2.1.59). Catalysed by 3-hydroxyacyl-[acyl-carrier-protein] dehydratase: fabZ (FAY30_24635).
4. But-2-enoyl-[acyl-carrier protein] => Butyryl-[acp]. Butyryl-[acp] + NAD+ <=> But-2-enoyl-[acyl-carrier protein] + NADH + H+ (R04429, EC 1.3.1.9). Catalysed by enoyl-[acyl-carrier protein] reductase I: fabI (FAY30_07720). Alternatively: Butyryl-[acp] + NADP+ <=> But-2-enoyl-[acyl-carrier protein] + NADPH + H+ (R04430, EC 1.3.1.10, 1.3.1.104). Catalysed by enoyl-[acyl-carrier protein] reductase I: fabI; enoyl-[acyl-carrier protein] reductase III: fabL (FAY30_06395).
5. Butyryl-[acp] + Malonyl-[acyl-carrier protein] => 3-Oxohexanoyl-[acp]. Butyryl-[acp] + Malonyl-[acyl-carrier protein] <=> 3-Oxohexanoyl-[acp] + CO2 + Acyl-carrier protein (R04952, EC 2.3.1.179). Catalysed by 3-oxoacyl-[acyl-carrier-protein] synthase II: fabF.
6. 3-Oxohexanoyl-[acp] => (3R)-3-Hydroxyhexanoyl-[acyl-carrier protein]. (3R)-3-Hydroxyhexanoyl-[acyl-carrier protein] + NADP+ <=> 3-Oxohexanoyl-[acp] + NADPH + H+ (R04953, EC 1.1.1.100). Catalysed by 3-oxoacyl-[acyl-carrier protein] reductase: FAY30_03370, fabG, FAY30_09375, FAY30_11705, FAY30_11835, FAY30_15175, FAY30_22885, FAY30_23590, FAY30_23895, FAY30_23900, FAY30_26750.
7. (3R)-3-Hydroxyhexanoyl-[acyl-carrier protein] => trans-Hex-2-enoyl-[acp]. (3R)-3-Hydroxyhexanoyl-[acyl-carrier protein] <=> trans-Hex-2-enoyl-[acp] + H2O (R04954, EC 4.2.1.59). Catalysed by 3-hydroxyacyl-[acyl-carrier-protein] dehydratase: fabZ.
8. trans-Hex-2-enoyl-[acp] => Hexanoyl-[acp]. Hexanoyl-[acp] + NAD+ <=> trans-Hex-2-enoyl-[acp] + NADH + H+ (R04955, EC 1.3.1.9). Catalysed by enoyl-[acyl-carrier protein] reductase I: fabI. Alternatively: Hexanoyl-[acp] + NADP+ <=> trans-Hex-2-enoyl-[acp] + NADPH + H+ (R04956, EC 1.3.1.10, 1.3.1.104). Catalysed by enoyl-[acyl-carrier protein] reductase I: fabI; enoyl-[acyl-carrier protein] reductase III: fabL.
9. Hexanoyl-[acp] + Malonyl-[acyl-carrier protein] => 3-Oxooctanoyl-[acp]. Hexanoyl-[acp] + Malonyl-[acyl-carrier protein] <=> 3-Oxooctanoyl-[acp] + CO2 + Acyl-carrier protein (R04957, EC 2.3.1.179). Catalysed by 3-oxoacyl-[acyl-carrier-protein] synthase II: fabF.
10. 3-Oxooctanoyl-[acp] => (3R)-3-Hydroxyoctanoyl-[acyl-carrier protein]. (3R)-3-Hydroxyoctanoyl-[acyl-carrier protein] + NADP+ <=> 3-Oxooctanoyl-[acp] + NADPH + H+ (R04536, EC 1.1.1.100). Catalysed by 3-oxoacyl-[acyl-carrier protein] reductase: FAY30_03370, fabG, FAY30_09375, FAY30_11705, FAY30_11835, FAY30_15175, FAY30_22885, FAY30_23590, FAY30_23895, FAY30_23900, FAY30_26750.
11. (3R)-3-Hydroxyoctanoyl-[acyl-carrier protein] => trans-Oct-2-enoyl-[acp]. (3R)-3-Hydroxyoctanoyl-[acyl-carrier protein] <=> trans-Oct-2-enoyl-[acp] + H2O (R04537, EC 4.2.1.59). Catalysed by 3-hydroxyacyl-[acyl-carrier-protein] dehydratase: fabZ.
12. trans-Oct-2-enoyl-[acp] => Octanoyl-[acp]. Octanoyl-[acp] + NAD+ <=> trans-Oct-2-enoyl-[acp] + NADH + H+ (R04958, EC 1.3.1.9). Catalysed by enoyl-[acyl-carrier protein] reductase I: fabI. Alternatively: Octanoyl-[acp] + NADP+ <=> trans-Oct-2-enoyl-[acp] + NADPH + H+ (R04959, EC 1.3.1.10, 1.3.1.104). Catalysed by enoyl-[acyl-carrier protein] reductase I: fabI; enoyl-[acyl-carrier protein] reductase III: fabL.
13. Octanoyl-[acp] + Malonyl-[acyl-carrier protein] => 3-Oxodecanoyl-[acp]. Octanoyl-[acp] + Malonyl-[acyl-carrier protein] <=> 3-Oxodecanoyl-[acp] + CO2 + Acyl-carrier protein (R04960, EC 2.3.1.179). Catalysed by 3-oxoacyl-[acyl-carrier-protein] synthase II: fabF.
14. 3-Oxodecanoyl-[acp] => (3R)-3-Hydroxydecanoyl-[acyl-carrier protein]. (3R)-3-Hydroxydecanoyl-[acyl-carrier protein] + NADP+ <=> 3-Oxodecanoyl-[acp] + NADPH (R04534, EC 1.1.1.100). Catalysed by 3-oxoacyl-[acyl-carrier protein] reductase: FAY30_03370, fabG, FAY30_09375, FAY30_11705, FAY30_11835, FAY30_15175, FAY30_22885, FAY30_23590, FAY30_23895, FAY30_23900, FAY30_26750.
15. (3R)-3-Hydroxydecanoyl-[acyl-carrier protein] => trans-Dec-2-enoyl-[acp]. (3R)-3-Hydroxydecanoyl-[acyl-carrier protein] <=> trans-Dec-2-enoyl-[acp] + H2O (R04535, EC 4.2.1.59). Catalysed by 3-hydroxyacyl-[acyl-carrier-protein] dehydratase: fabZ.
16. trans-Dec-2-enoyl-[acp] => Decanoyl-[acp]. Decanoyl-[acp] + NAD+ <=> trans-Dec-2-enoyl-[acp] + NADH + H+ (R04961, EC 1.3.1.9). Catalysed by enoyl-[acyl-carrier protein] reductase I: fabI. Alternatively: Decanoyl-[acp] + NADP+ <=> trans-Dec-2-enoyl-[acp] + NADPH + H+ (R04962, EC 1.3.1.10, 1.3.1.104). Catalysed by enoyl-[acyl-carrier protein] reductase I: fabI; enoyl-[acyl-carrier protein] reductase III: fabL.
17. Decanoyl-[acp] + Malonyl-[acyl-carrier protein] => 3-Oxododecanoyl-[acp]. Decanoyl-[acp] + Malonyl-[acyl-carrier protein] <=> 3-Oxododecanoyl-[acp] + CO2 + Acyl-carrier protein (R04963, EC 2.3.1.179). Catalysed by 3-oxoacyl-[acyl-carrier-protein] synthase II: fabF.
18. 3-Oxododecanoyl-[acp] => (3R)-3-Hydroxydodecanoyl-[acyl-carrier protein]. (3R)-3-Hydroxydodecanoyl-[acyl-carrier protein] + NADP+ <=> 3-Oxododecanoyl-[acp] + NADPH + H+ (R04964, EC 1.1.1.100). Catalysed by 3-oxoacyl-[acyl-carrier protein] reductase: FAY30_03370, fabG, FAY30_09375, FAY30_11705, FAY30_11835, FAY30_15175, FAY30_22885, FAY30_23590, FAY30_23895, FAY30_23900, FAY30_26750.
19. (3R)-3-Hydroxydodecanoyl-[acyl-carrier protein] => trans-Dodec-2-enoyl-[acp]. (3R)-3-Hydroxydodecanoyl-[acyl-carrier protein] <=> trans-Dodec-2-enoyl-[acp] + H2O (R04965, EC 4.2.1.59). Catalysed by 3-hydroxyacyl-[acyl-carrier-protein] dehydratase: fabZ.
20. trans-Dodec-2-enoyl-[acp] => Dodecanoyl-[acyl-carrier protein]. Dodecanoyl-[acyl-carrier protein] + NAD+ <=> trans-Dodec-2-enoyl-[acp] + NADH + H+ (R04724, EC 1.3.1.9). Catalysed by enoyl-[acyl-carrier protein] reductase I: fabI. Alternatively: Dodecanoyl-[acyl-carrier protein] + NADP+ <=> trans-Dodec-2-enoyl-[acp] + NADPH + H+ (R04725, EC 1.3.1.10, 1.3.1.104). Catalysed by enoyl-[acyl-carrier protein] reductase I: fabI; enoyl-[acyl-carrier protein] reductase III: fabL.
21. Dodecanoyl-[acyl-carrier protein] + Malonyl-[acyl-carrier protein] => 3-Oxotetradecanoyl-[acp]. Dodecanoyl-[acyl-carrier protein] + Malonyl-[acyl-carrier protein] <=> 3-Oxotetradecanoyl-[acp] + CO2 + Acyl-carrier protein (R04726, EC 2.3.1.179). Catalysed by 3-oxoacyl-[acyl-carrier-protein] synthase II: fabF.
22. 3-Oxotetradecanoyl-[acp] => (3R)-3-Hydroxytetradecanoyl-[acyl-carrier protein]. (3R)-3-Hydroxytetradecanoyl-[acyl-carrier protein] + NADP+ <=> 3-Oxotetradecanoyl-[acp] + NADPH + H+ (R04566, EC 1.1.1.100). Catalysed by 3-oxoacyl-[acyl-carrier protein] reductase: FAY30_03370, fabG, FAY30_09375, FAY30_11705, FAY30_11835, FAY30_15175, FAY30_22885, FAY30_23590, FAY30_23895, FAY30_23900, FAY30_26750.
23. (3R)-3-Hydroxytetradecanoyl-[acyl-carrier protein] => trans-Tetradec-2-enoyl-[acp]. (3R)-3-Hydroxytetradecanoyl-[acyl-carrier protein] <=> trans-Tetradec-2-enoyl-[acp] + H2O (R04568, EC 4.2.1.59). Catalysed by 3-hydroxyacyl-[acyl-carrier-protein] dehydratase: fabZ.
24. trans-Tetradec-2-enoyl-[acp] => Tetradecanoyl-[acp]. Tetradecanoyl-[acp] + NAD+ <=> trans-Tetradec-2-enoyl-[acp] + NADH + H+ (R04966, EC 1.3.1.9). Catalysed by enoyl-[acyl-carrier protein] reductase I: fabI. Alternatively: Tetradecanoyl-[acp] + NADP+ <=> trans-Tetradec-2-enoyl-[acp] + NADPH + H+ (R04967, EC 1.3.1.10, 1.3.1.104). Catalysed by enoyl-[acyl-carrier protein] reductase I: fabI; enoyl-[acyl-carrier protein] reductase III: fabL.
25. Tetradecanoyl-[acp] + Malonyl-[acyl-carrier protein] => 3-Oxohexadecanoyl-[acp]. Tetradecanoyl-[acp] + Malonyl-[acyl-carrier protein] <=> 3-Oxohexadecanoyl-[acp] + CO2 + Acyl-carrier protein (R04968, EC 2.3.1.179). Catalysed by 3-oxoacyl-[acyl-carrier-protein] synthase II: fabF.
26. 3-Oxohexadecanoyl-[acp] => (3R)-3-Hydroxypalmitoyl-[acyl-carrier protein]. (3R)-3-Hydroxypalmitoyl-[acyl-carrier protein] + NADP+ <=> 3-Oxohexadecanoyl-[acp] + NADPH + H+ (R04543, EC 1.1.1.100). Catalysed by 3-oxoacyl-[acyl-carrier protein] reductase: FAY30_03370, fabG, FAY30_09375, FAY30_11705, FAY30_11835, FAY30_15175, FAY30_22885, FAY30_23590, FAY30_23895, FAY30_23900, FAY30_26750.
27. (3R)-3-Hydroxypalmitoyl-[acyl-carrier protein] => trans-Hexadec-2-enoyl-[acp]. (3R)-3-Hydroxypalmitoyl-[acyl-carrier protein] <=> trans-Hexadec-2-enoyl-[acp] + H2O (R04544, EC 4.2.1.59). Catalysed by 3-hydroxyacyl-[acyl-carrier-protein] dehydratase: fabZ.
28. trans-Hexadec-2-enoyl-[acp] => Hexadecanoyl-[acp]. Hexadecanoyl-[acp] + NAD+ <=> trans-Hexadec-2-enoyl-[acp] + NADH + H+ (R04969, EC 1.3.1.9). Catalysed by enoyl-[acyl-carrier protein] reductase I: fabI. Alternatively: Hexadecanoyl-[acp] + NADP+ <=> trans-Hexadec-2-enoyl-[acp] + NADPH + H+ (R04970, EC 1.3.1.10, 1.3.1.104). Catalysed by enoyl-[acyl-carrier protein] reductase I: fabI; enoyl-[acyl-carrier protein] reductase III: fabL.

Reaction sequence 2 (genes listed for only part of it):
1. Palmitoyl-CoA => trans-Hexadec-2-enoyl-CoA. Palmitoyl-CoA + FAD <=> trans-Hexadec-2-enoyl-CoA + FADH2 (R01279, EC 1.3.8.7). Catalysed by acyl-CoA dehydrogenase: FAY30_11880.
2. trans-Hexadec-2-enoyl-CoA <=> (S)-3-Hydroxyhexadecanoyl-CoA. (S)-3-Hydroxyhexadecanoyl-CoA <=> trans-Hexadec-2-enoyl-CoA + H2O (R04738, EC 4.2.1.17). Catalysed by enoyl-CoA hydratase: FAY30_18090.
3. (S)-3-Hydroxyhexadecanoyl-CoA <=> 3-Oxopalmitoyl-CoA. (S)-3-Hydroxyhexadecanoyl-CoA + NAD+ <=> 3-Oxopalmitoyl-CoA + NADH + H+ (R04737, EC 1.1.1.35). Catalysed by 3-hydroxyacyl-CoA dehydrogenase: FAY30_19920.
4. 3-Oxopalmitoyl-CoA <=> Tetradecanoyl-CoA + Acetyl-CoA. Tetradecanoyl-CoA + Acetyl-CoA <=> CoA + 3-Oxopalmitoyl-CoA (R03991, EC 2.3.1.16). Catalysed by acetyl-CoA acyltransferase: FAY30_05705, FAY30_19915.
5. Tetradecanoyl-CoA => trans-Tetradec-2-enoyl-CoA. Tetradecanoyl-CoA + FAD <=> trans-Tetradec-2-enoyl-CoA + FADH2 (R03990, EC 1.3.8.7). Catalysed by acyl-CoA dehydrogenase: FAY30_11880.
6. trans-Tetradec-2-enoyl-CoA <=> (S)-3-Hydroxytetradecanoyl-CoA. (S)-3-Hydroxytetradecanoyl-CoA <=> trans-Tetradec-2-enoyl-CoA + H2O (R04740, EC 4.2.1.17). Catalysed by enoyl-CoA hydratase: FAY30_18090.
7. (S)-3-Hydroxytetradecanoyl-CoA <=> 3-Oxotetradecanoyl-CoA. (S)-3-Hydroxytetradecanoyl-CoA + NAD+ <=> 3-Oxotetradecanoyl-CoA + NADH (R04739, EC 1.1.1.35). Catalysed by 3-hydroxyacyl-CoA dehydrogenase: FAY30_19920.
8. 3-Oxotetradecanoyl-CoA <=> Lauroyl-CoA + Acetyl-CoA. Lauroyl-CoA + Acetyl-CoA <=> CoA + 3-Oxotetradecanoyl-CoA (R03858, EC 2.3.1.16). Catalysed by acetyl-CoA acyltransferase: FAY30_05705, FAY30_19915.
9. Lauroyl-CoA => 2-trans-Dodecenoyl-CoA. Lauroyl-CoA + FAD <=> 2-trans-Dodecenoyl-CoA + FADH2 (R03857, EC 1.3.8.7). Catalysed by acyl-CoA dehydrogenase: FAY30_11880.
10. 2-trans-Dodecenoyl-CoA <=> (S)-3-Hydroxydodecanoyl-CoA. (S)-3-Hydroxydodecanoyl-CoA <=> 2-trans-Dodecenoyl-CoA + H2O (R04170, EC 4.2.1.17). Catalysed by enoyl-CoA hydratase: FAY30_18090.
11. (S)-3-Hydroxydodecanoyl-CoA <=> 3-Oxododecanoyl-CoA. (S)-3-Hydroxydodecanoyl-CoA + NAD+ <=> 3-Oxododecanoyl-CoA + NADH + H+ (R04741, EC 1.1.1.35). Catalysed by 3-hydroxyacyl-CoA dehydrogenase: FAY30_19920.
12. 3-Oxododecanoyl-CoA <=> Decanoyl-CoA + Acetyl-CoA. Decanoyl-CoA + Acetyl-CoA <=> CoA + 3-Oxododecanoyl-CoA (R04742, EC 2.3.1.16). Catalysed by acetyl-CoA acyltransferase: FAY30_05705, FAY30_19915.
13. Decanoyl-CoA => trans-Dec-2-enoyl-CoA. Decanoyl-CoA + FAD <=> trans-Dec-2-enoyl-CoA + FADH2 (R04754, EC 1.3.8.7). Catalysed by acyl-CoA dehydrogenase: FAY30_11880.
14. trans-Dec-2-enoyl-CoA <=> (S)-Hydroxydecanoyl-CoA. (S)-Hydroxydecanoyl-CoA <=> trans-Dec-2-enoyl-CoA + H2O (R04744, EC 4.2.1.17). Catalysed by enoyl-CoA hydratase: FAY30_18090.
15. (S)-Hydroxydecanoyl-CoA <=> 3-Oxodecanoyl-CoA. (S)-Hydroxydecanoyl-CoA + NAD+ <=> 3-Oxodecanoyl-CoA + NADH + H+ (R04743, EC 1.1.1.35). Catalysed by 3-hydroxyacyl-CoA dehydrogenase: FAY30_19920.
16. 3-Oxodecanoyl-CoA <=> Octanoyl-CoA + Acetyl-CoA. Octanoyl-CoA + Acetyl-CoA <=> CoA + 3-Oxodecanoyl-CoA (R03778, EC 2.3.1.16). Catalysed by acetyl-CoA acyltransferase: FAY30_05705, FAY30_19915.
17. Octanoyl-CoA => trans-Oct-2-enoyl-CoA. Octanoyl-CoA + FAD <=> trans-Oct-2-enoyl-CoA + FADH2 (R03777, EC 1.3.8.7). Catalysed by acyl-CoA dehydrogenase: FAY30_11880.
18. trans-Oct-2-enoyl-CoA <=> (S)-3-Hydroxyoctanoyl-CoA. (S)-3-Hydroxyoctanoyl-CoA <=> trans-Oct-2-enoyl-CoA + H2O (R04746, EC 4.2.1.17). Catalysed by enoyl-CoA hydratase: FAY30_18090.
19. (S)-3-Hydroxyoctanoyl-CoA <=> 3-Oxooctanoyl-CoA. (S)-3-Hydroxyoctanoyl-CoA + NAD+ <=> 3-Oxooctanoyl-CoA + NADH + H+ (R04745, EC 1.1.1.35). Catalysed by 3-hydroxyacyl-CoA dehydrogenase: FAY30_19920.
20. 3-Oxooctanoyl-CoA <=> Hexanoyl-CoA + Acetyl-CoA. Hexanoyl-CoA + Acetyl-CoA <=> CoA + 3-Oxooctanoyl-CoA (R04747, EC 2.3.1.16). Catalysed by acetyl-CoA acyltransferase: FAY30_05705, FAY30_19915.
21. Hexanoyl-CoA => trans-Hex-2-enoyl-CoA. Hexanoyl-CoA + FAD <=> trans-Hex-2-enoyl-CoA + FADH2 (R04751, EC 1.3.8.1, 1.3.8.7). Catalysed by butyryl-CoA dehydrogenase: FAY30_01145, FAY30_25125; acyl-CoA dehydrogenase: FAY30_11880.
22. trans-Hex-2-enoyl-CoA <=> (S)-Hydroxyhexanoyl-CoA. Reaction R04749. No gene is listed for this step.
23. (S)-Hydroxyhexanoyl-CoA <=> 3-Oxohexanoyl-CoA. (S)-Hydroxyhexanoyl-CoA + NAD+ <=> 3-Oxohexanoyl-CoA + NADH + H+ (R04748, EC 1.1.1.35). Catalysed by 3-hydroxyacyl-CoA dehydrogenase: FAY30_19920.
24. 3-Oxohexanoyl-CoA <=> Butanoyl-CoA + Acetyl-CoA. Acetyl-CoA + Butanoyl-CoA <=> CoA + 3-Oxohexanoyl-CoA (R01177, EC 2.3.1.16, 2.3.1.9). Catalysed by acetyl-CoA C-acetyltransferase: FAY30_03050, FAY30_16405, FAY30_25140; acetyl-CoA acyltransferase: FAY30_05705, FAY30_19915.
25. Butanoyl-CoA <=> Crotonoyl-CoA. Butanoyl-CoA + FAD <=> FADH2 + Crotonoyl-CoA (R01175, EC 1.3.8.1, 1.3.8.7). Catalysed by butyryl-CoA dehydrogenase: FAY30_01145, FAY30_25125; acyl-CoA dehydrogenase: FAY30_11880.
26. Crotonoyl-CoA <=> (S)-3-Hydroxybutanoyl-CoA. (S)-3-Hydroxybutanoyl-CoA <=> Crotonoyl-CoA + H2O (R03026, EC 4.2.1.17). Catalysed by enoyl-CoA hydratase: FAY30_18090.
27. (S)-3-Hydroxybutanoyl-CoA <=> Acetoacetyl-CoA. (S)-3-Hydroxybutanoyl-CoA + NAD+ <=> Acetoacetyl-CoA + NADH + H+ (R01975, EC 1.1.1.35). Catalysed by 3-hydroxyacyl-CoA dehydrogenase: FAY30_19920.
28. Acetoacetyl-CoA <=> Acetyl-CoA. 2 Acetyl-CoA <=> CoA + Acetoacetyl-CoA (R00238, EC 2.3.1.16, 2.3.1.9). Catalysed by acetyl-CoA C-acetyltransferase: FAY30_03050, FAY30_16405, FAY30_25140; acetyl-CoA acyltransferase: FAY30_05705, FAY30_19915.

Reaction sequence 3 (genes listed for only part of it):
1. Acetyl-CoA => Malonyl-CoA. ATP + Acetyl-CoA + HCO3- <=> ADP + Orthophosphate + Malonyl-CoA (R00742, EC 6.4.1.2). Catalysed by acetyl-CoA carboxylase, biotin carboxylase subunit: FAY30_08645, accC (FAY30_16665); acetyl-CoA carboxylase carboxyl transferase subunit alpha: accA (FAY30_18310); acetyl-CoA carboxylase carboxyl transferase subunit beta: FAY30_18315; acetyl-CoA carboxylase biotin carboxyl carrier protein: FAY30_08650, accB (FAY30_16670).
2. Malonyl-CoA => Malonyl-[acyl-carrier protein]. Malonyl-CoA + Acyl-carrier protein <=> CoA + Malonyl-[acyl-carrier protein] (R01626, EC 2.3.1.39). Catalysed by [acyl-carrier-protein] S-malonyltransferase: fabD (FAY30_09005).
3. From the substrate of step 1: Acetyl-CoA => Acetyl-[acyl-carrier protein]. Reaction R01624. No gene is listed for this step.
4. Acetyl-[acyl-carrier protein] + Malonyl-[acyl-carrier protein] => Acetoacetyl-[acp]. Reaction R04355 (fabF), as in step 1 of reaction sequence 1.
- Alternative to steps 3-4: Acetyl-CoA + Malonyl-[acyl-carrier protein] => Acetoacetyl-[acp]. Acetyl-CoA + Malonyl-[acyl-carrier protein] <=> Acetoacetyl-[acp] + CoA + CO2 (R10707, EC 2.3.1.180). Catalysed by 3-oxoacyl-[acyl-carrier-protein] synthase III: FAY30_07565, FAY30_19195.

Further reactions:
- Hexadecanoic acid => Palmitoyl-CoA. ATP + Hexadecanoic acid + CoA <=> AMP + Palmitoyl-CoA + Diphosphate (R01280, EC 6.2.1.3). Catalysed by long-chain-fatty-acid---CoA ligase: FAY30_07255, FAY30_07995, FAY30_18100.
- Hexadecanoyl-[acp] => 3-Oxostearoyl-[acp]. Hexadecanoyl-[acp] + Malonyl-[acyl-carrier protein] <=> 3-Oxostearoyl-[acp] + Acyl-carrier protein + CO2 (R07762, EC 2.3.1.179). Catalysed by 3-oxoacyl-[acyl-carrier-protein] synthase II: fabF.
- 3-Oxostearoyl-[acp] => (3R)-3-Hydroxyoctadecanoyl-[acyl-carrier protein]. 3-Oxostearoyl-[acp] + NADPH + H+ <=> (3R)-3-Hydroxyoctadecanoyl-[acyl-carrier protein] + NADP+ (R07763, EC 1.1.1.100). Catalysed by 3-oxoacyl-[acyl-carrier protein] reductase: FAY30_03370, fabG, FAY30_09375, FAY30_11705, FAY30_11835, FAY30_15175, FAY30_22885, FAY30_23590, FAY30_23895, FAY30_23900, FAY30_26750.
- (3R)-3-Hydroxyoctadecanoyl-[acyl-carrier protein] => (2E)-Octadecenoyl-[acp]. (3R)-3-Hydroxyoctadecanoyl-[acyl-carrier protein] <=> (2E)-Octadecenoyl-[acp] + H2O (R07764, EC 2.3.1.-, 4.2.1.-). Catalysed by 3-hydroxyacyl-[acyl-carrier-protein] dehydratase: fabZ.
- (2E)-Octadecenoyl-[acp] => Octadecanoyl-[acyl-carrier protein]. (2E)-Octadecenoyl-[acp] + NADH + H+ <=> Octadecanoyl-[acyl-carrier protein] + NAD+ (R07765, EC 1.3.1.9). Catalysed by enoyl-[acyl-carrier protein] reductase I: fabI.
- Links Octadecanoyl-[acyl-carrier protein] and Oleoyl-[acyl-carrier protein]. Octadecanoyl-[acyl-carrier protein] + 2 Reduced ferredoxin + Oxygen + 2 H+ <=> Oleoyl-[acyl-carrier protein] + 2 Oxidized ferredoxin + 2 H2O (R03370, EC 1.14.19.2). Catalysed by acyl-[acyl-carrier protein] desaturase: FAY30_03440.

This pathway is Fatty acid metabolism - Bacillus sp. S3.
KEGG pathway baca01212
Class: Pathway map

Modules complete in this genome:
- beta-Oxidation, acyl-CoA synthesis (M00086)
- Fatty acid biosynthesis, initiation (M00082)
- Fatty acid biosynthesis, elongation (M00083)
- beta-Oxidation (M00087)
